Mismatch repair - Methylosinus sp. 3S-1
KEGG pathway myss03430
Organism: Methylosinus sp. 3S-1 (Prokaryotes > Bacteria > Alphaproteobacteria > Methylosinus)
Derived from the reference map by orthology, which does not show that the pathway is active here.
Only part of this genome's gene assignments is listed here.
Class: Genetic Information Processing > Replication and repair

DNA mismatch repair (MMR) is a highly conserved biological pathway that plays a key role in maintaining genomic stability. MMR corrects DNA mismatches generated during DNA replication, thereby preventing mutations from becoming permanent in dividing cells. MMR also suppresses homologous recombination and was recently shown to play a role in DNA damage signaling. Defects in MMR are associated with genome-wide instability, predisposition to certain types of cancer including HNPCC, resistance to certain chemotherapeutic agents, and abnormalities in meiosis and sterility in mammalian systems. The Escherichia coli MMR pathway has been extensively studied and is well characterized. In E. coli, the mismatch-activated MutS-MutL-ATP complex licenses MutH to incise the nearest unmethylated GATC sequence. UvrD and an exonuclease generate a gap. This gap is filled by pol III and DNA ligase. The GATC sites are then methylated by Dam. Several human MMR proteins have been identified based on their homology to E. coli MMR proteins. These include human homologs of MutS and MutL. Although E. coli MutS and MutL proteins are homodimers, human MutS and MutL homologs are heterodimers. The role of hemimethylated dGATC sites as a signal for strand discrimination is not conserved from E. coli to human. Human MMR is presumed to be nick-directed in vivo, and is thought to discriminate daughter and template strands using a strand-specific nick.

Genes:
dnaE (Ms3S1_03430): DNA polymerase III subunit alpha [K02337; EC 2.7.7.7]
dnaN_1 (Ms3S1_15340): DNA polymerase III subunit beta [K02338; EC 2.7.7.7]
dnaN_2 (Ms3S1_38590): DNA polymerase III subunit beta [K02338; EC 2.7.7.7]
dnaQ (Ms3S1_25260): DNA polymerase III subunit epsilon [K02342; EC 2.7.7.7]
mutS (Ms3S1_32970): DNA mismatch repair protein MutS [K03555]
mutL (Ms3S1_35930): DNA mismatch repair protein MutL [K03572]
xseA (Ms3S1_01210): exodeoxyribonuclease VII large subunit [K03601; EC 3.1.11.6]
recJ (Ms3S1_02590): single-stranded-DNA-specific exonuclease [K07462; EC 3.1.-.-]
